One subsystem of AGORA2 Enterococcus faecium ATCC 8459, a genome-scale metabolic model of Enterococcus faecium ATCC 8459, version 2.01: 19 reactions and 2 genes.

- chorismate <-> Isochorismate in the cytosol. isochorismate synthase (EC 5.4.99.6), no gene assigned.
- 2-Oxoglutarate + H+ + Isochorismate <-> 2-Succinyl-6-hydroxy-2,4-cyclohexadiene-1-carboxylate + CO2 + Pyruvate in the cytosol. 2 succinyl 6 hydroxy 2 4 cyclohexadiene 1 carboxylate synthase (EC 4.2.99.20, 2.2.1.9), no gene assigned.
- 2-Succinyl-6-hydroxy-2,4-cyclohexadiene-1-carboxylate -> H2O + o-Succinylbenzoate in the cytosol. O-succinylbenzoate-CoA synthase (EC 4.2.1.-), no gene assigned.
- ATP + CoA + o-Succinylbenzoate -> AMP + Diphosphate + O-Succinylbenzoyl-CoA in the cytosol. o-succinylbenzoate-CoA ligase (EC 6.2.1.26), no gene assigned.
- H+ + O-Succinylbenzoyl-CoA -> 1,4-Dihydroxy-2-naphthoyl-CoA + H2O in the cytosol. 1,4-dihydroxy-2-naphthoyl-CoA synthase, no gene assigned.
- 1,4-Dihydroxy-2-naphthoyl-CoA + H2O -> CoA + 1,4-Dihydroxy-2-naphthoate + H+ in the cytosol. 1,4-dihydroxy-2-naphthoyl-CoA hydrolase, no gene assigned.
- 1,4-Dihydroxy-2-naphthoate + all-trans-Octaprenyl diphosphate -> 2-Demethylmenaquinone 8 + CO2 + H+ + Diphosphate in the cytosol. 1,4-dihydroxy-2-naphthoate octaprenyltransferase, encoded by 1158600.4.578.peg.
- 2-Demethylmenaquinone 8 + S-Adenosyl-L-methionine <-> S-Adenosyl-L-homocysteine + H+ + Menaquinone 8 in the cytosol. S-adenosylmethione:2-demthylmenaquinone methyltransferase (menaquinone 8), no gene assigned.
- S-Adenosyl-L-homocysteine + Menaquinol 7 + NADP+ -> 2-Demethylmenaquinone 7 + S-Adenosyl-L-methionine + NADPH in the cytosol. S-adenosylmethione,2-demthylmenaquinone methyltransferase (menaquinone 7), no gene assigned.
- 2-Demethylmenaquinone 7 + CO2 + NADH + Diphosphate -> 1,4-Dihydroxy-2-naphthoate + all-trans-Heptaprenyl diphosphate + NAD+ in the cytosol. 1,4-dihydroxy-2-naphthoate polyprenyltransferase (EC 2.5.1.74), no gene assigned.
- 1,4-Dihydroxy-2-naphthoate + H+ + all-trans-Octaprenyl diphosphate -> 2-Demethylmenaquinol 8 + CO2 + Diphosphate in the cytosol. 1,4-dihydroxy-2-naphthoate octaprenyltransferase (EC 2.5.1.74), no gene assigned.
- 2-Demethylmenaquinol 8 + S-Adenosyl-L-methionine -> S-Adenosyl-L-homocysteine + H+ + Menaquinol 8 in the cytosol. S-adenosylmethione:2-demthylmenaquinole methyltransferase (menaquinone 8) (EC 2.1.1.163), no gene assigned.
- 2-Octaprenyl-3-methyl-5-hydroxy-6-methoxy-1,4-benzoquinol + S-Adenosyl-L-methionine -> S-Adenosyl-L-homocysteine + H+ + Ubiquinol-8 in the cytosol. 3-Dimethylubiquinonol 3-methyltransferase (EC 2.1.1.64), no gene assigned.
- 2-Octaprenyl-6-methoxy-1,4-benzoquinol + S-Adenosyl-L-methionine -> 2-Octaprenyl-3-methyl-6-methoxy- 1,4-benzoquinol + S-Adenosyl-L-homocysteine + H+ in the cytosol. 2-Octaprenyl-6-methoxy-benzoquinol methylase (EC 2.1.1.201), no gene assigned.
- 2-Octaprenyl-3-methyl-6-methoxy- 1,4-benzoquinol + 2 ATP + 3 H2O + NAD+ -> 2-Octaprenyl-3-methyl-5-hydroxy-6-methoxy-1,4-benzoquinol + 2 ADP + 3 H+ + NADH + 2 phosphate in the cytosol. 2-Octaprenyl-3-methyl-6-methoxy-1,4-benzoquinol hydroxylase (anaerobic) (EC 1.14.13.-), no gene assigned.
- O-Succinylbenzoyl-CoA -> CoA + 1,4-Dihydroxy-2-naphthoate in the cytosol. naphthoate synthase (EC 4.1.3.36), no gene assigned.
- 2-Octaprenyl-6-methoxyphenol + 2 ATP + 3 H2O + NAD+ -> 2-Octaprenyl-6-methoxy-1,4-benzoquinol + 2 ADP + 3 H+ + NADH + 2 phosphate in the cytosol. 2-octaprenyl-6-methoxyphenol hydroxylase (anaerobic) (EC 1.14.13.-), no gene assigned.
- 3-Octaprenyl-4-hydroxybenzoate + H+ -> 2-Octaprenylphenol + CO2 in the cytosol. Octaprenyl-hydroxybenzoate decarboxylase (EC 4.1.1.-), encoded by 1158600.4.175_6.peg.
- 2-Octaprenylphenol + 2 ATP + 3 H2O + NAD+ -> 2-Octaprenyl-6-hydroxyphenol + 2 ADP + 3 H+ + NADH + 2 phosphate in the cytosol. 2-Octaprenylphenol hydroxylase (anaerobic), no gene assigned.

Subsystem: Ubiquinone and other terpenoid-quinone biosynthesis